AGORA2 Bacillus cereus VD107: Tetrahydrobiopterin metabolism
Organism: Bacillus cereus VD107
5 reactions and 7 genes.

- GTP + H2O → 7,8-dihydroneopterin 3-triphosphate(4-) + Formate + H+ in the cytosol. GTP Cyclohydrolase I (EC 3.5.4.16), encoded by 1053229.3.756_1.peg.
- 7,8-dihydroneopterin 3-triphosphate(4-) → 6-pyruvoyl-5,6,7,8-tetrahydropterin + triphosphate(5-) in the cytosol. 6-Pyruvoyltetrahydropterin Synthase (EC 4.2.3.12), encoded by WP_002170986.1.
- 4a-hydroxytetrahydrobiopterin → 6,7-dihydrobiopterin + H2O in the cytosol. Tetrahydrobiopterin-4A-Carbinolamine Dehydratase, encoded by IIM_RS16195 or WP_002173544.1.
- 6,7-dihydrobiopterin + H+ + NADH → NAD+ + 5,6,7,8-tetrahydrobiopterin in the cytosol. 6, 7-Dihydropteridine Reductase (EC 1.5.1.34), encoded by WP_002173163.1 or WP_002172169.1 or IIM_RS10585.
- 6,7-dihydrobiopterin + H+ + NADPH → NADP+ + 5,6,7,8-tetrahydrobiopterin in the cytosol. NADPH:6, 7-Dihydropteridine Oxidoreductase Ec:1.5.1.34, encoded by IIM_RS10585 or WP_002172169.1 or WP_002173163.1.